Methionine Metabolism in an organism or community that the file does not name
Subsystem of SRR9274835.asm1 (Gibbons-Lab/2021_microbiome_course_data), a genome-scale metabolic model of an organism or community that the file does not name. It holds 30 reactions and 17 genes.
The model file names no subsystems; reactions are grouped by the subsystem or pathway that their identifiers have in BiGG, VMH, KEGG or MetaCyc, so a group may be only a fragment of its pathway.

1. Acireductone dioxygenase (ARD_1), EC 1.13.11.54
   1,2-Dihydroxy-5-(methylthio)pent-1-en-3-one + O2 → 4-Methylthio-2-oxobutanoate + Formate + H+  (cytosol)

2. Methionine transaminase (ARAT), EC 2.6.1.5, 2.6.1.57
   4-Methylthio-2-oxobutanoate + L-Glutamate ⇌ 2-Oxoglutarate + H+ + L-Methionine  (cytosol)
   Genes: k141_292_36

3. Methionine adenosyltransferase (METAT), EC 2.5.1.6
   ATP + H2O + L-Methionine → S-Adenosyl-L-methionine + Phosphate + Diphosphate  (cytosol)
   Genes: k141_381_237

4. Cytosine 5 methyltransferase (CYTOM), EC 2.1.1.37
   S-Adenosyl-L-methionine + Cytosine ⇌ 5-Methylcytosine + S-Adenosyl-L-homocysteine + H+  (cytosol)
   Genes: k141_111_115

5. S-adenosylhomocysteine nucleosidase (AHCYSNS), EC 3.2.2.9
   S-Adenosyl-L-homocysteine + H2O → Adenine + S-Ribosyl-L-homocysteine  (cytosol)
   Genes: k141_12_91 or k141_328_26

6. S-ribosylhomocysteine cleavage enzyme (RHCCE), EC 4.4.1.21
   S-Ribosyl-L-homocysteine → 4,5-dihydroxy-2,3-pentanedione + L-Homocysteine  (cytosol)
   Genes: k141_12_96

7. 4,5-dihydroxy-2,3-pentanedione cyclization (spontaneous) (DHPTDCs2)
   4,5-dihydroxy-2,3-pentanedione → (2R,4S)-2-methyl-2,4-dihydroxydihydrofuran-3-one  (cytosol)
   Genes: none (spontaneous)

8. (2R,4S)-2-methyl-2,3,3,4-tetrahydroxytetrahydrofuran synthesis (spontaneous) (MTHTHFSs)
   H2O + (2R,4S)-2-methyl-2,4-dihydroxydihydrofuran-3-one → (2R,4S)-2-methyl-2,3,3,4-tetrahydroxytetrahydrofuran  (cytosol)
   Genes: none (spontaneous)

9. Adenosylhomocysteinase (AHCi), EC 3.3.1.1
   S-Adenosyl-L-homocysteine + H2O ⇌ Adenosine + L-Homocysteine  (cytosol)

10. Cystathionine beta synthase (CYSTS), EC 4.2.1.22
   L-Homocysteine + L-Serine → L-Cystathionine + H2O  (cytosol)
   Genes: k141_12_99

11. Cystathionine g lyase (CYSTGL), EC 4.4.1.1
   L-Cystathionine + H2O → 2-Oxobutanoate + L-Cysteine + Ammonium  (cytosol)
   Genes: k141_12_98 or k141_327_21

12. Metb1 (rev) (METB1), EC 2.5.1.48
   O Acetyl L homoserine + L-Cysteine ⇌ Acetate + L-Cystathionine + H+  (cytosol)
   Genes: k141_12_98 or k141_327_21

13. HCYSS2
   Acetate + H+ + L-Homocysteine + Sulfite + Oxidized thioredoxin → O Acetyl L homoserine + Reduced thioredoxin + Thiosulfate  (cytosol)
   Genes: k141_238_27

14. O acetylhomoserine  thiol  lyase (AHSERL), EC 2.5.1.49
   O Acetyl L homoserine + Methanethiol → Acetate + H+ + L-Methionine  (cytosol)
   Genes: k141_238_27 or k141_327_67

15. Methionine g lyase (METGL), EC 4.4.1.11
   H2O + L-Methionine → 2-Oxobutanoate + Methanethiol + Ammonium  (cytosol)
   Genes: k141_12_98 or k141_238_27

16. Methionine oxidation (spontaneous) (METOX1s)
   Hydrogen peroxide + L-Methionine → H2O + L-Methionine Sulfoxide  (cytosol)
   Genes: none (spontaneous)

17. L-methionine-S-oxide reductase (METSOXR1), EC 1.8.4.13, 1.8.4.14
   L-Methionine Sulfoxide + Reduced thioredoxin → H2O + L-Methionine + Oxidized thioredoxin  (cytosol)
   Genes: k141_185_32

18. MS_1
   L-Homocysteine + 5 Methyltetrahydropteroyltri L glutamate C25H36N8O12 ⇌ Tetrahydropteroyltri L glutamate C24H34N8O12 + L-Methionine  (cytosol)

19. O acetylhomoserine  thiol  lyase (AHSERL2), EC 2.5.1.49
   O Acetyl L homoserine + Hydrogen sulfide → Acetate + H+ + L-Homocysteine  (cytosol)
   Genes: k141_12_98 or k141_238_27 or k141_327_67

20. Homocysteine S-methyltransferase (HCYSMT), EC 2.1.1.10
   S-Adenosyl-L-methionine + L-Homocysteine → S-Adenosyl-L-homocysteine + H+ + L-Methionine  (cytosol)
   Genes: k141_381_161

21. Methionine synthase (METS), EC 2.1.1.13
   5-Methyltetrahydrofolate + L-Homocysteine → H+ + L-Methionine + 5,6,7,8-Tetrahydrofolate  (cytosol)
   Genes: k141_186_4

22. 5 methyltetrahydropteroyltriglutamate homocysteine S methyltransferase (MHPGLUT), EC 2.1.1.14
   L-Homocysteine + 5 Methyltetrahydropteroyltri L glutamate C25H36N8O12 → Tetrahydropteroyltri L glutamate C24H34N8O12 + L-Methionine  (cytosol)
   Genes: k141_186_4

23. O succinylhomoserine lyase  H2S (SHSL2), EC 2.5.1.-, 2.5.1.48
   Hydrogen sulfide + O-Succinyl-L-homoserine ⇌ L-Homocysteine + Succinate + H+  (cytosol)
   Genes: k141_12_98 or k141_327_21

24. O-succinylhomoserine lyase (H2S) (SHSL2r), EC 2.5.1.-, 2.5.1.48
   Hydrogen sulfide + O-Succinyl-L-homoserine ⇌ H+ + L-Homocysteine + Succinate  (cytosol)
   Genes: k141_12_98 or k141_238_27 or k141_327_20

25. L-methionine-R-sulfoxide reductase (METSOXR2), EC 1.8.4.14
   L-methionine-R-sulfoxide + Reduced thioredoxin → H2O + L-Methionine + Oxidized thioredoxin  (cytosol)
   Genes: k141_185_32

26. Cystathionine b-lyase (CYSTL), EC 4.4.1.8
   L-Cystathionine + H2O → L-Homocysteine + Ammonium + Pyruvate  (cytosol)
   Genes: k141_12_98 or k141_238_38 or k141_327_21

27. O-succinylhomoserine lyase (L-cysteine) (SHSL1), EC 2.5.1.48
   L-Cysteine + O-Succinyl-L-homoserine → L-Cystathionine + H+ + Succinate  (cytosol)
   Genes: k141_12_98 or k141_238_27 or k141_327_21 or k141_327_67

28. Homoserine O trans acetylase (HSERTA), EC 2.3.1.31
   Acetyl-CoA + L-Homoserine → O Acetyl L homoserine + CoA  (cytosol)
   Genes: k141_238_27 or k141_292_18

29. Homoserine O-succinyltransferase (HSST), EC 2.3.1.46
   L-Homoserine + Succinyl-CoA → CoA + O-Succinyl-L-homoserine  (cytosol)
   Genes: k141_292_18

30. O succinylhomoserine lyase  elimination   reversible (SHSL4r), EC 2.5.1.48, 4.2.99.9
   H2O + O-Succinyl-L-homoserine → 2-Oxobutanoate + H+ + Ammonium + Succinate  (cytosol)
   Genes: k141_12_98 or k141_327_21